One subsystem of AGORA 1.03 Ruminococcus gnavus ATCC 29149, a genome-scale metabolic model of Ruminococcus gnavus ATCC 29149: 7 reactions and 9 genes.

1. N-acetylglutamate synthase, EC 2.3.1.1
   Acetyl-CoA + L-glutamate(1-) → N-acetyl-L-glutamate(2-) + CoA + H+  (cytosol)
   Genes: (411470.6.peg.2074 and 411470.6.peg.2075) or 411470.6.peg.2076

2. Acetylornithine deacetylase, reversible
   N(2)-acetyl-L-ornithine + H2O ⇌ acetate + Ornithine  (cytosol)
   Genes: 411470.6.peg.1881

3. ornithine carbamoyltransferase, EC 2.1.3.3
   Carbamoyl phosphate + Ornithine ⇌ L-citrulline + H+ + phosphate  (cytosol)
   Genes: 411470.6.peg.1880 or 411470.6.peg.2441

4. Ornithine Decarboxylase, EC 4.1.1.17
   H+ + Ornithine → CO2 + Putrescine  (cytosol)
   Genes: 411470.6.peg.3322

5. Spermidine Synthase, EC 2.5.1.16
   S-Adenosylmethioninamine + Putrescine → 5-Methylthioadenosine + H+ + Spermidine  (cytosol)
   Genes: 411470.6.peg.3347

6. N-acetyl-g-glutamyl-phosphate reductase, EC 1.2.1.38
   2-acetamido-5-oxopentanoate + NADP+ + phosphate ⇌ N-acetyl-L-gamma-glutamyl phosphate(3-) + H+ + NADPH  (cytosol)
   Genes: 411470.6.peg.2077

7. L-Glutamate 5-Semialdehyde Dehydratase (Spontaneous)
   L-Glutamate 5-semialdehyde → 1-Pyrroline-5-carboxylate + H2O + H+  (cytosol)

Subsystem: Urea cycle